One subsystem of SRR9206475.asm1 (Gibbons-Lab/2021_microbiome_course_data), a genome-scale metabolic model of an organism or community that the file does not name: 3 reactions and 4 genes.
The model file names no subsystems; reactions are grouped by the subsystem or pathway that their identifiers have in BiGG, VMH, KEGG or MetaCyc, so a group may be only a fragment of its pathway.

1. Dihydrofolate reductase (NAD+), EC 1.5.1.3
   7,8-Dihydrofolate + H+ + NADH -> NAD+ + 5,6,7,8-Tetrahydrofolate  (cytosol)
   Genes: k141_294_103
   KEGG R00936; MetaNetX MNXR97402

2. Glycine cleavage complex, EC 2.1.2.10
   S Aminomethyldihydrolipoylprotein CH6NS2X + 5,6,7,8-Tetrahydrofolate -> Dihydrolipolprotein H2S2X + 5,10-Methylenetetrahydrofolate + Ammonium  (cytosol)
   Genes: k141_857_13 or (k141_812_50 and k141_857_13)
   KEGG R04125; MetaNetX MNXR100068

3. FGFT_1
   N1-(5-Phospho-D-ribosyl)glycinamide + H2O + 5,10-Methenyltetrahydrofolate -> N2-Formyl-N1-(5-phospho-D-ribosyl)glycinamide + 2 H+ + 5,6,7,8-Tetrahydrofolate  (cytosol)
   Genes: k141_266_89

Subsystem: One carbon pool by folate